One subsystem of Gut microbiome atlas model msp_0952, a genome-scale metabolic model of Agathobaculum desmolans (metagenomic species pangenome msp_0952): 10 reactions.
The model file names no subsystems; reactions are grouped by the subsystem or pathway that their identifiers have in BiGG, VMH, KEGG or MetaCyc, so a group may be only a fragment of its pathway.

- 2 Pyruvate + H+ -> CO2 + ALCTT in the cytosol. 2-Acetolactate pyruvate-lyase (carboxylating) (EC 2.2.1.6, 4.1.3.18), no gene assigned.
- 2,3-Dihydroxy-isovalerate -> H2O + 3-Methyl-2-oxobutanoate in the cytosol. 2,3-Dihydroxy-3-methylbutanoate hydro-lyase (EC 4.2.1.9), no gene assigned.
- ATP + Pantetheine -> ADP + Phosphopantetheine in the cytosol. ATP:pantothenate 4'-phosphotransferase (EC 2.7.1.33, 2.7.1.34), no gene assigned.
- ATP + Phosphopantetheine <-> PPi + Dephospho-CoA in the cytosol. ATP:pantetheine-4'-phosphate adenylyltransferase (EC 2.7.7.3), no gene assigned.
- ATP + Dephospho-CoA -> ADP + CoA in the cytosol. ATP:dephospho-CoA 3'-phosphotransferase (EC 2.7.1.24), no gene assigned.
- ATP + N-Pantothenoylcysteine <-> ADP + (R)-4'-Phosphopantothenoyl-L-cysteine in the cytosol. ATP:pantothenate 4'-phosphotransferase (EC 2.7.1.33), no gene assigned.
- H+ + (R)-4'-Phosphopantothenoyl-L-cysteine -> CO2 + Phosphopantetheine in the cytosol. N-[(R)-4'-Phosphopantothenoyl]-L-cysteine carboxy-lyase (EC 4.1.1.36), no gene assigned.
- CoA + apo-ACP -> Adenosine 3-5-bisphosphate + ACP in the cytosol. CoA:apo-[acyl-carrier-protein] pantetheinephosphotransferase (EC 2.7.8.7), no gene assigned.
- ATP + PAN -> ADP + 4-phosphopantothenate in the cytosol. ATP:pantothenate 4'-phosphotransferase (EC 2.7.1.33), no gene assigned.
- CTP + L-Cysteine + 4-phosphopantothenate -> PPi + CMP + (R)-4'-Phosphopantothenoyl-L-cysteine in the cytosol. phosphopantothenate-cysteine ligase (EC 6.3.2.5), no gene assigned.

Subsystem: Pantothenate and CoA biosynthesis